SRR9206083.asm1 (Gibbons-Lab/2021_microbiome_course_data): Exchange and demand reactions
Organism: an organism or community that the file does not name
242 reactions.

Boundary reactions, cytosol, leaves the system: P-Cresol; S-Adenosyl-4-methylthio-2-oxobutanoate; Lipoate (protein bound); Siroheme.
Boundary reactions, extracellular space, both ways: (S)-Propane-1,2-diol; 1,4-alpha-D-glucan; 2',3'-Cyclic AMP; 2',3'-Cyclic CMP; 2',3'-Cyclic GMP; 2',3'-Cyclic UMP; 2,5-diketo-D-gluconate; 2-Aminoethylphosphonate; 2-Dehydro-D-gluconate; N 2 methyl 3 5 dinitrophenyl 4 methyl 3 5 dinitroaniline; 2 methylpropanoic acid; 2-Phosphoglycolate; N N bis 3 5 dinitrotolyl amine; 3 AMP; 3 CMP; 3 methylbutanoic acid; 3 UMP; 4-Amino-5-hydroxymethyl-2-methylpyrimidine; 4-Hydroxy-benzyl alcohol; 4-Hydroxyphenylacetate; Trans 4 Hydroxy L proline; 4 Oxopentanoate; 5'-deoxyribose; 5-Methylthio-D-ribose; L-alanine-D-glutamate-meso-2,6-diaminoheptanedioate-D-alanine; L-alanine-D-glutamate-meso-2,6-diaminoheptanedioate; L-alanine-D-glutamate; L-alanine-L-glutamate; Alpha L Arabinan; L-Cysteate; 3 Hydroxy 10 phenyldecanoic acid; 3 Hydroxy 7 phenylheptanoic acid; 3 Hydroxy 6 phenylhexanoic acid; 3 Hydroxy 9 phenylnonanoic acid; 3 Hydroxy 8 phenyloctanoic acid; 3 Hydroxy 5 phenylpentanoic acic; 4-aminobenzoate-glutamate; L Arabinitol; Acetaldehyde; N-Acetyl-L-glutamate; R Acetoin; Acetamide; Adenine; D-Alanine; L-Alanine; Alginate 5 units of D mannuronate completelly acetylated; D-Allose; N-Acetyl-D-glucosamine(anhydrous)N-Acetylmuramic acid; D Arabinose; L-Arabinose; Alpha-L-Arabinan (3 subunits); L-Arginine; L-Asparagine; Arsenite; L-Aspartate; Biotin; Benzoate; Calcium; L-Carnosine; Cellobiose; Choline; Choline sulfate; Chsterol c; Citrate; Chloride; Carboxymycobactin T (R=8 carbon, final carbon is carboxyl group); CO2; Carbon monoxide; Coenzyme A; Co2+; L-Carnitine; Copper; L-Cysteine; 2,3-dihydroxybenzoate; DAMP; Decanoate (n-C10:0); DCMP; DGMP; DIMP C10H12N4O7P; Deoxyribose; DTMP; DUMP; 1-deoxy-D-xylulose; Enterochelin; Formaldehyde; Fe2+; Iron (Fe3+); Fe(III)dicitrate; 2-3-dihydroxybenzoylserine trimer-Fe-III; Ferrypyoverdine P putida KT2440 specific; Fe-enterobactin; Folate; D-Fructose; L-Fucose; Fumarate; Sn-Glycero-3-phosphocholine; Glycerophosphoglycerol; Glycerophosphoserine; Beta D-Galactose; D-Galactose; D-Galactarate; D-Galactonate; D Galactarate; Galactitol; D-Galacturonate; Glycolaldehyde; D-Glucose; D Gluconate; D-Glucuronate; L-Glutamine; L-Glutamate; Beta-1,3/1,4-glucan (Barley, n=4, Glc beta1->3,4 Glc); Beta-1,3/1,4-glucan (Barley, n=6, Glc beta1->3,4 Glc); Glycine; D-Glyceraldehyde; Glycine betaine; Glycerol 3-phosphate; Glycerol; Glycolate; Reduced glutathione; Guanine; Hydrogen; Hydrogen peroxide; H2O; Hydrogen sulfide; H+; Hydroxylamine; Bicarbonate; 3-[(3aS,4S,5R,7aS)-5-hydroxy-7a-methyl-1-oxo-octahydro-1H-indene-4-carboxylate; L-Histidine; Heptanoate; Hexanoate (n-C6:0); Isobutanol; L-Isoleucine; IMP; Indole; Myo-Inositol; Iron bound extracellular staphyloferrin A; Iron bound extracellular staphyloferrin B; Potassium; D-Lactate; L-Lactate; Lactose; L-Leucine; Lipoate; Laminaribiose; L-Lysine; L-Lyxose; M-Xylene; D-Malate.
Boundary reactions, extracellular space, both ways: L-Malate; Maltose; D-Mannose; Mannotetraose; Methanol; D-Methionine; L-Methionine; L methionine R oxide; L Methionine S oxide; Magnesium; Manganese; Molybdate; Methanesulfonate; Nitrogen; Ammonium; Nitrite; Nitrate; Nitric oxide; O2; Octadecenoate (n-C18:1); Octanoate (n-C8:0); Ornithine; Oxalate; P-methyltoluene; Phenylacetaldehyde; Phenethylamine; L-Phenylalanine; 10 Phenyldecanoic acid; 7 Phenylheptanoic acid; 6 Phenylhexanoic acid; Protoheme; 9 Phenylnonanoic acid; 8 Phenyloctanoic acid; 5 phenylvaleric acid; Phosphate; Pimelate; Diphosphate; L-Proline; L-Prolinylglycine; Pentanoate; Putrescine; Pyoverdine P putida specific; Raffinose; D-Ribose; Riboflavin C17H20N4O6; L-Rhamnose; Sulfur; Salicylate; Salmochelin-S4; Salmochelin-S4-Fe-III; D-Sorbitol; Selenate; D-Serine; L-Serine; Siroheme; Selenite; Sulfite; Sulfate; Spermidine; Staphyloferrin A; Staphyloferrin B; Succinate; Sucrose; D-tartrate; Taurine; Tetrathionate; Thiamin; L-Threonine; Thymine; 2 4 6 Trinitrotoluene; Toluene; Trehalose; L-Tryptophan; L-Tyrosine; UDP-N-acetyl-D-glucosamine; Undecaprenyl diphosphate; Undecaprenyl phosphate; Uracil; Urate; Urea; L-Valine; Xanthine; Xanthosine 5'-phosphate; Xylotriose; D-Xylose; Xylan (4 backbone units, 1 glcur side chain); Xylobiose; Zinc.